One subsystem of Lactobacillus rhamnosus L31 (Tjmoutinho/Lactobacillus), a genome-scale metabolic model of Lacticaseibacillus rhamnosus: 3 reactions and 2 genes.
The model file names no subsystems; reactions are grouped by the subsystem or pathway that their identifiers have in BiGG, VMH, KEGG or MetaCyc, so a group may be only a fragment of its pathway.

1. (S)-malate hydro-lyase (fumarate-forming), EC 4.2.1.2
   L-Malate ⇌ H2O + Fumarate  (cytosol)
   Genes: 1390386_._3_._peg_._1551

2. 3-Carboxy-1-hydroxypropyl-ThPP:lipoamde, EC 1.2.4.2
   Lipoamide + 3-Carboxy-1-hydroxypropyl-ThPP ⇌ TPP + S-Succinyldihydrolipoamide  (cytosol)
   Genes: 1390386_._3_._peg_._2590

3. 2-Oxoglutarate:Thiamin diphosphate 2-oxidoreductase(decarboxylating, EC 1.2.4.2
   2-Oxoglutarate + TPP + H+ → CO2 + 3-Carboxy-1-hydroxypropyl-ThPP  (cytosol)
   Genes: 1390386_._3_._peg_._2590

Genes: 1390386_._3_._peg_._2590, 1390386_._3_._peg_._1551

Subsystem: Citrate cycle (TCA cycle)